A KEGG organism pathway
Organism: Candidatus Lokiarchaeum sp. GC14_75 (Prokaryotes > Archaea > Promethearchaeota > Lokiarchaeum) (part 2 of 5)
Derived from the reference map by orthology, which does not show that the pathway is active here.

Reaction sequence 18 (genes listed for only part of it)
3. L-Aspartate 4-semialdehyde <=> L-Homoserine. L-Homoserine + NAD+ <=> L-Aspartate 4-semialdehyde + NADH + H+ (R01773, EC 1.1.1.3). Catalysed by homoserine dehydrogenase: hom_1 (Lokiarch_15470), hom_2 (Lokiarch_42930); bifunctional aspartokinase / homoserine dehydrogenase 1: Lokiarch_21900. Alternatively: L-Homoserine + NADP+ <=> L-Aspartate 4-semialdehyde + NADPH + H+ (R01775, EC 1.1.1.3). Catalysed by homoserine dehydrogenase: hom_1, hom_2; bifunctional aspartokinase / homoserine dehydrogenase 1: Lokiarch_21900.
4. L-Homoserine <=> O-Succinyl-L-homoserine. Succinyl-CoA + L-Homoserine <=> CoA + O-Succinyl-L-homoserine (R01777, EC 2.3.1.46). Catalysed by homoserine O-acetyltransferase/O-succinyltransferase: metX_2 (Lokiarch_30640).
5. O-Succinyl-L-homoserine <=> L-Cystathionine. Reaction R03260. No gene is listed for this step.
6. From the product of step 3: L-Homoserine <=> O-Phospho-L-homoserine. ATP + L-Homoserine <=> ADP + O-Phospho-L-homoserine (R01771, EC 2.7.1.39). Catalysed by phosphoserine / homoserine phosphotransferase: Lokiarch_15350, Lokiarch_18490.
7. O-Phospho-L-homoserine <=> L-Cystathionine. Reaction R13363. No gene is listed for this step.
8. L-Cystathionine <=> L-Homocysteine. Reaction R01286. No gene is listed for this step.
9. L-Homocysteine <=> L-Methionine. 5-Methyltetrahydrofolate + L-Homocysteine <=> Tetrahydrofolate + L-Methionine (R00946, EC 2.1.1.13). Catalysed by 5-methyltetrahydrofolate--homocysteine methyltransferase: yitJ_3 (Lokiarch_24550). Alternatively: 5-Methyltetrahydropteroyltri-L-glutamate + L-Homocysteine <=> Tetrahydropteroyltri-L-glutamate + L-Methionine (R04405, EC 2.1.1.14). Catalysed by 5-methyltetrahydropteroyltriglutamate--homocysteine methyltransferase: metE (Lokiarch_16750).

Reaction sequence 19 (genes listed for only part of it)
1. L-Glutamate <=> L-Glutamyl-tRNA(Glu). tRNA(Glu) + L-Glutamate + ATP <=> L-Glutamyl-tRNA(Glu) + Diphosphate + AMP (R05578, EC 6.1.1.17). Catalysed by glutamyl-tRNA synthetase: gltX (Lokiarch_26460), Lokiarch_38060.
2. L-Glutamyl-tRNA(Glu) <=> (S)-4-Amino-5-oxopentanoate. L-Glutamyl-tRNA(Glu) + NADPH + H+ <=> (S)-4-Amino-5-oxopentanoate + tRNA(Glu) + NADP+ (R04109, EC 1.2.1.70). Catalysed by glutamyl-tRNA reductase: hemA_1 (Lokiarch_29940), hemA_2 (Lokiarch_30560).
3. (S)-4-Amino-5-oxopentanoate <=> 5-Aminolevulinate. 5-Aminolevulinate <=> (S)-4-Amino-5-oxopentanoate (R02272, EC 5.4.3.8). Catalysed by glutamate-1-semialdehyde 2,1-aminomutase: hemL_1 (Lokiarch_19180), hemL_2 (Lokiarch_20200), hemL_4 (Lokiarch_29920), hemL_6 (Lokiarch_30600), hemL_7 (Lokiarch_49050).
4. 5-Aminolevulinate <=> Porphobilinogen. 2 5-Aminolevulinate <=> Porphobilinogen + 2 H2O (R00036, EC 4.2.1.24). Catalysed by porphobilinogen synthase: hemB_1 (Lokiarch_29930), hemB_2 (Lokiarch_30610).
5. Porphobilinogen <=> Hydroxymethylbilane. 4 Porphobilinogen + H2O <=> Hydroxymethylbilane + 4 Ammonia (R00084, EC 2.5.1.61). Catalysed by hydroxymethylbilane synthase: hemC_1 (Lokiarch_29910), hemC_2 (Lokiarch_30550).
6. Hydroxymethylbilane <=> Uroporphyrinogen III. Hydroxymethylbilane <=> Uroporphyrinogen III + H2O (R03165, EC 4.2.1.75). Catalysed by uroporphyrinogen-III synthase: Lokiarch_29890; uroporphyrinogen III methyltransferase / synthase: sumT_2 (Lokiarch_30540).
7. Uroporphyrinogen III <=> Coproporphyrinogen III. Uroporphyrinogen III <=> Coproporphyrinogen III + 4 CO2 (R03197, EC 4.1.1.37). Catalysed by uroporphyrinogen decarboxylase: mtsA_2 (Lokiarch_13990), mtsA_4 (Lokiarch_19340), Lokiarch_23310, hemE_2 (Lokiarch_23690), mtsA_5 (Lokiarch_36810), hemE_3 (Lokiarch_36870), Lokiarch_46410.
8. Coproporphyrinogen III <=> Protoporphyrinogen IX. Reaction R03220 or R06895. No gene is listed for this step.
9. Protoporphyrinogen IX <=> Protoporphyrin. Reaction R03222 or R09489 or R12605. No gene is listed for this step.
10. Protoporphyrin <=> Heme. Reaction R00310. No gene is listed for this step.

Reaction sequence 20 (genes listed for only part of it)
1. Methylamine <=> 2-(Methylthio)ethanesulfonate. Reaction R09998. No gene is listed for this step.
2. New starting compound: Dimethylamine <=> 2-(Methylthio)ethanesulfonate. Dimethylamine + Coenzyme M <=> 2-(Methylthio)ethanesulfonate + Methylamine (R09999, EC 2.1.1.247, 2.1.1.249). Catalysed by dimethylamine corrinoid protein: mtbC_1 (Lokiarch_12390), mtbC_5 (Lokiarch_24560).
3. New starting compound: Trimethylamine <=> 2-(Methylthio)ethanesulfonate. Trimethylamine + Coenzyme M <=> 2-(Methylthio)ethanesulfonate + Dimethylamine (R09124, EC 2.1.1.250). Catalysed by trimethylamine---corrinoid protein Co-methyltransferase: mttB (Lokiarch_24540); trimethylamine corrinoid protein: mttC_1 (Lokiarch_33230), mttC_2 (Lokiarch_38900).
4. 2-(Methylthio)ethanesulfonate + Coenzyme B <=> Methane + Coenzyme M 7-mercaptoheptanoylthreonine-phosphate heterodisulfide. Reaction R04541. No gene is listed for this step.
5. Coenzyme M 7-mercaptoheptanoylthreonine-phosphate heterodisulfide <=> Coenzyme B. Coenzyme B + Coenzyme M + 2 Oxidized ferredoxin <=> Coenzyme M 7-mercaptoheptanoylthreonine-phosphate heterodisulfide + 2 Reduced ferredoxin + 2 H+ (R11931, EC 1.8.7.3). Catalysed by heterodisulfide reductase subunit A2: hdrA_2 (Lokiarch_01240), hdrA_4 (Lokiarch_08680), hdlA_3 (Lokiarch_10040), hdlA_5 (Lokiarch_17940), hdrA_8 (Lokiarch_23600), hdrA_9 (Lokiarch_25880), hdrA_10 (Lokiarch_28050), hdrA_15 (Lokiarch_41160), hdrA_16 (Lokiarch_49330); heterodisulfide reductase subunit B2: hdrB_1 (Lokiarch_01260), hdrB_2 (Lokiarch_23590), hdrB_3 (Lokiarch_39150), hdrB_4 (Lokiarch_45510); heterodisulfide reductase subunit C2: hdrC_1 (Lokiarch_01250), hdrC_2 (Lokiarch_03060), hdrC_3 (Lokiarch_23580), hdrC_4 (Lokiarch_23870), hdrC_5 (Lokiarch_39160), hdrC_6 (Lokiarch_45500). Alternatively: Coenzyme M 7-mercaptoheptanoylthreonine-phosphate heterodisulfide + Dihydromethanophenazine <=> Coenzyme B + Coenzyme M + Methanophenazine (R04540, EC 1.8.98.1). Catalysed by heterodisulfide reductase subunit D: hdrD_1 (Lokiarch_00520), hdrD_4 (Lokiarch_07600), hdrD_5 (Lokiarch_10620), hdrD_6 (Lokiarch_19710), Lokiarch_23220, hdrD_7 (Lokiarch_23520), hdrD_9 (Lokiarch_26320), hdrD_11 (Lokiarch_40880). Alternatively: Coenzyme B + Coenzyme M + 2 Coenzyme F420 + 2 Reduced ferredoxin + 2 H+ <=> Coenzyme M 7-mercaptoheptanoylthreonine-phosphate heterodisulfide + 2 Reduced coenzyme F420 + 2 Oxidized ferredoxin (R11928, EC 1.8.98.4). Catalysed by heterodisulfide reductase subunit A2: hdrA_2, hdrA_4, hdlA_3, hdlA_5, hdrA_8, hdrA_9, hdrA_10, hdrA_15, hdrA_16; heterodisulfide reductase subunit B2: hdrB_1, hdrB_2, hdrB_3, hdrB_4; heterodisulfide reductase subunit C2: hdrC_1, hdrC_2, hdrC_3, hdrC_4, hdrC_5, hdrC_6. Alternatively: Coenzyme B + Coenzyme M + 2 Reduced ferredoxin + 2 H+ <=> Coenzyme M 7-mercaptoheptanoylthreonine-phosphate heterodisulfide + 2 Oxidized ferredoxin + 2 Hydrogen (R11943, EC 1.8.98.5). Catalysed by heterodisulfide reductase subunit A2: hdrA_2, hdrA_4, hdlA_3, hdlA_5, hdrA_8, hdrA_9, hdrA_10, hdrA_15, hdrA_16; heterodisulfide reductase subunit B2: hdrB_1, hdrB_2, hdrB_3, hdrB_4; heterodisulfide reductase subunit C2: hdrC_1, hdrC_2, hdrC_3, hdrC_4, hdrC_5, hdrC_6; F420-non-reducing hydrogenase large subunit: Lokiarch_45490; F420-non-reducing hydrogenase iron-sulfur subunit: mvhD_2 (Lokiarch_25870); F420-non-reducing hydrogenase small subunit: vhcG (Lokiarch_49320), Lokiarch_52060. Alternatively: Coenzyme B + Coenzyme M + 2 Reduced ferredoxin + 2 CO2 + 2 H+ <=> Coenzyme M 7-mercaptoheptanoylthreonine-phosphate heterodisulfide + 2 Oxidized ferredoxin + 2 Formate (R11944, EC 1.8.98.6). Catalysed by formate dehydrogenase (coenzyme F420) beta subunit: fdhB (Lokiarch_00320), Lokiarch_42530; heterodisulfide reductase subunit A2: hdrA_2, hdrA_4, hdlA_3, hdlA_5, hdrA_8, hdrA_9, hdrA_10, hdrA_15, hdrA_16; heterodisulfide reductase subunit B2: hdrB_1, hdrB_2, hdrB_3, hdrB_4; heterodisulfide reductase subunit C2: hdrC_1, hdrC_2, hdrC_3, hdrC_4, hdrC_5, hdrC_6; F420-non-reducing hydrogenase iron-sulfur subunit: mvhD_2.

Reaction sequence 21 (genes listed for only part of it)
1. L-Glutamyl-tRNA(Glu) <=> (S)-4-Amino-5-oxopentanoate. Reaction R04109 (hemA_1, hemA_2), as in step 2 of reaction sequence 19.
2. (S)-4-Amino-5-oxopentanoate <=> 5-Aminolevulinate. Reaction R02272 (hemL_1, hemL_2, hemL_4, hemL_6, hemL_7), as in step 3 of reaction sequence 19.
3. 5-Aminolevulinate <=> Porphobilinogen. Reaction R00036 (hemB_1, hemB_2), as in step 4 of reaction sequence 19.
4. Porphobilinogen <=> Hydroxymethylbilane. Reaction R00084 (hemC_1, hemC_2), as in step 5 of reaction sequence 19.
5. Hydroxymethylbilane <=> Uroporphyrinogen III. Reaction R03165 (Lokiarch_29890, sumT_2), as in step 6 of reaction sequence 19.
6. Uroporphyrinogen III <=> Precorrin 2. 2 S-Adenosyl-L-methionine + Uroporphyrinogen III <=> 2 S-Adenosyl-L-homocysteine + Precorrin 2 (R03194, EC 2.1.1.107). Catalysed by uroporphyrin-III C-methyltransferase: sumT_1 (Lokiarch_29900); uroporphyrinogen III methyltransferase / synthase: sumT_2.
7. Precorrin 2 <=> Sirohydrochlorin. Precorrin 2 + NAD+ <=> Sirohydrochlorin + NADH + H+ (R03947, EC 1.3.1.76). Catalysed by precorrin-2 dehydrogenase: cysG_1 (Lokiarch_29950).
8. Sirohydrochlorin <=> Siroheme. Reaction R02864. No gene is listed for this step.

Reaction sequence 22 (genes listed for only part of it)
1. 3-Methyl-2-oxobutanoic acid <=> 2-Dehydropantoate. 5,10-Methylenetetrahydrofolate + 3-Methyl-2-oxobutanoic acid + H2O <=> Tetrahydrofolate + 2-Dehydropantoate (R01226, EC 2.1.2.11). Catalysed by 3-methyl-2-oxobutanoate hydroxymethyltransferase: panB_1 (Lokiarch_33580), panB_2 (Lokiarch_43100).
2. 2-Dehydropantoate <=> (R)-Pantoate. (R)-Pantoate + NADP+ <=> 2-Dehydropantoate + NADPH + H+ (R02472, EC 1.1.1.169). Catalysed by 2-dehydropantoate 2-reductase: panE_1 (Lokiarch_06010), panE_2 (Lokiarch_34320).
3. (R)-Pantoate <=> (R)-4-Phosphopantoate. ATP + (R)-Pantoate <=> ADP + (R)-4-Phosphopantoate (R09378, EC 2.7.1.169). Catalysed by pantoate kinase: Lokiarch_34040.
4. (R)-4-Phosphopantoate <=> D-4'-Phosphopantothenate. ATP + (R)-4-Phosphopantoate + beta-Alanine <=> AMP + Diphosphate + D-4'-Phosphopantothenate (R09379, EC 6.3.2.36). Catalysed by 4-phosphopantoate---beta-alanine ligase: Lokiarch_34300.
5. D-4'-Phosphopantothenate <=> (R)-4'-Phosphopantothenoyl-L-cysteine. CTP + D-4'-Phosphopantothenate + L-Cysteine <=> CMP + Diphosphate + (R)-4'-Phosphopantothenoyl-L-cysteine (R04231, EC 6.3.2.5). Catalysed by phosphopantothenoylcysteine decarboxylase / phosphopantothenate---cysteine ligase: coaBC (Lokiarch_45330).
6. (R)-4'-Phosphopantothenoyl-L-cysteine <=> Pantetheine 4'-phosphate. (R)-4'-Phosphopantothenoyl-L-cysteine <=> Pantetheine 4'-phosphate + CO2 (R03269, EC 4.1.1.36). Catalysed by phosphopantothenoylcysteine decarboxylase / phosphopantothenate---cysteine ligase: coaBC.
7. Pantetheine 4'-phosphate <=> Dephospho-CoA. Reaction R03035. No gene is listed for this step.
8. Dephospho-CoA <=> CoA. GTP + Dephospho-CoA <=> GDP + CoA (R12608, EC 2.7.1.237). Catalysed by GTP-dependent dephospho-CoA kinase: Lokiarch_06350, Lokiarch_42000.

Reaction sequence 23 (genes listed for only part of it)
1. L-Aspartate <=> 4-Phospho-L-aspartate. Reaction R00480 (Lokiarch_21900), as in step 1 of reaction sequence 18.
2. 4-Phospho-L-aspartate <=> L-Aspartate 4-semialdehyde. Reaction R02291. No gene is listed for this step.
3. L-Aspartate 4-semialdehyde <=> (2S,4S)-4-Hydroxy-2,3,4,5-tetrahydrodipicolinate. L-Aspartate 4-semialdehyde + Pyruvate <=> (2S,4S)-4-Hydroxy-2,3,4,5-tetrahydrodipicolinate + H2O (R10147, EC 4.3.3.7). Catalysed by 4-hydroxy-tetrahydrodipicolinate synthase: dapA (Lokiarch_43250).
4. (2S,4S)-4-Hydroxy-2,3,4,5-tetrahydrodipicolinate <=> 2,3,4,5-Tetrahydrodipicolinate. Reaction R04198 or R04199. No gene is listed for this step.
5. 2,3,4,5-Tetrahydrodipicolinate <=> N-Succinyl-2-L-amino-6-oxoheptanedioate. Reaction R04365. No gene is listed for this step.
6. N-Succinyl-2-L-amino-6-oxoheptanedioate <=> N-Succinyl-LL-2,6-diaminoheptanedioate. N-Succinyl-LL-2,6-diaminoheptanedioate + 2-Oxoglutarate <=> N-Succinyl-2-L-amino-6-oxoheptanedioate + L-Glutamate (R04475, EC 2.6.1.17). Catalysed by acetylornithine/N-succinyldiaminopimelate aminotransferase: argD.
7. N-Succinyl-LL-2,6-diaminoheptanedioate <=> LL-2,6-Diaminoheptanedioate. N-Succinyl-LL-2,6-diaminoheptanedioate + H2O <=> Succinate + LL-2,6-Diaminoheptanedioate (R02734, EC 3.5.1.18). Catalysed by succinyl-diaminopimelate desuccinylase: dapE_1 (Lokiarch_05180), Lokiarch_16710, dapE_4 (Lokiarch_34620), dapE_5 (Lokiarch_46060), Lokiarch_52880.
8. LL-2,6-Diaminoheptanedioate <=> meso-2,6-Diaminoheptanedioate (R02735, EC 5.1.1.7). Catalysed by diaminopimelate epimerase: dapF_1 (Lokiarch_02200), dapF_2 (Lokiarch_43020).
9. meso-2,6-Diaminoheptanedioate <=> L-Lysine. meso-2,6-Diaminoheptanedioate <=> L-Lysine + CO2 (R00451, EC 4.1.1.20). Catalysed by diaminopimelate decarboxylase: btrK (Lokiarch_34170).

Reaction sequence 24 (genes listed for only part of it)
1. Phosphoenolpyruvate + D-Erythrose 4-phosphate <=> 2-Dehydro-3-deoxy-D-arabino-heptonate 7-phosphate. Reaction R01826. No gene is listed for this step.
2. 2-Dehydro-3-deoxy-D-arabino-heptonate 7-phosphate <=> 3-Dehydroquinate. Reaction R03083. No gene is listed for this step.
3. 3-Dehydroquinate <=> 3-Dehydroshikimate. 3-Dehydroquinate <=> 3-Dehydroshikimate + H2O (R03084, EC 4.2.1.10). Catalysed by 3-dehydroquinate dehydratase I: aroD (Lokiarch_53090).
4. 3-Dehydroshikimate <=> Shikimate. Shikimate + NADP+ <=> 3-Dehydroshikimate + NADPH + H+ (R02413, EC 1.1.1.25). Catalysed by shikimate dehydrogenase: aroE (Lokiarch_39880).
5. Shikimate <=> Shikimate 3-phosphate. ATP + Shikimate <=> ADP + Shikimate 3-phosphate (R02412, EC 2.7.1.71). Catalysed by shikimate kinase: aroK (Lokiarch_39860).
6. Shikimate 3-phosphate <=> 5-O-(1-Carboxyvinyl)-3-phosphoshikimate. Phosphoenolpyruvate + Shikimate 3-phosphate <=> Orthophosphate + 5-O-(1-Carboxyvinyl)-3-phosphoshikimate (R03460, EC 2.5.1.19). Catalysed by 3-phosphoshikimate 1-carboxyvinyltransferase: aroA (Lokiarch_01020).
7. 5-O-(1-Carboxyvinyl)-3-phosphoshikimate <=> Chorismate. 5-O-(1-Carboxyvinyl)-3-phosphoshikimate <=> Chorismate + Orthophosphate (R01714, EC 4.2.3.5). Catalysed by chorismate synthase: aroC (Lokiarch_01010).

Reaction sequence 25 (genes listed for only part of it)
1. L-Aspartate <=> Iminoaspartate. L-Aspartate + Oxygen <=> Iminoaspartate + Hydrogen peroxide (R00481, EC 1.4.3.16). Catalysed by L-aspartate oxidase: nadB (Lokiarch_07050).
2. Iminoaspartate <=> Quinolinate. Quinolinate + 2 H2O + Orthophosphate <=> Iminoaspartate + Glycerone phosphate (R04292, EC 2.5.1.72). Catalysed by quinolinate synthase: Lokiarch_37720.
3. Quinolinate <=> Nicotinate D-ribonucleotide. Nicotinate D-ribonucleotide + Diphosphate + CO2 <=> Quinolinate + 5-Phospho-alpha-D-ribose 1-diphosphate (R03348, EC 2.4.2.19). Catalysed by nicotinate-nucleotide pyrophosphorylase (carboxylating): nadC_1 (Lokiarch_47720), nadC_2 (Lokiarch_49850).
4. Nicotinate D-ribonucleotide <=> Deamino-NAD+. Reaction R03005. No gene is listed for this step.
5. Deamino-NAD+ <=> NAD+. ATP + Deamino-NAD+ + Ammonia <=> AMP + Diphosphate + NAD+ (R00189, EC 6.3.1.5). Catalysed by NAD+ synthase: nadE_1 (Lokiarch_14110), nadE_2 (Lokiarch_15710). Alternatively: ATP + Deamino-NAD+ + L-Glutamine + H2O <=> AMP + Diphosphate + NAD+ + L-Glutamate (R00257, EC 6.3.5.1). Catalysed by NAD+ synthase (glutamine-hydrolysing): nadE_3 (Lokiarch_41510).

Reaction sequence 26 (genes listed for only part of it)
1. L-Glutamine <=> Carbamoyl phosphate. 2 ATP + L-Glutamine + HCO3- + H2O <=> 2 ADP + Orthophosphate + L-Glutamate + Carbamoyl phosphate (R00575, EC 6.3.5.5). Catalysed by carbamoyl-phosphate synthase large subunit: carB_1 (Lokiarch_21580), Lokiarch_41410; carbamoyl-phosphate synthase small subunit: carA (Lokiarch_21570).
2. Carbamoyl phosphate <=> N-Carbamoyl-L-aspartate. Carbamoyl phosphate + L-Aspartate <=> Orthophosphate + N-Carbamoyl-L-aspartate (R01397, EC 2.1.3.2). Catalysed by aspartate carbamoyltransferase catalytic subunit: pyrB_1 (Lokiarch_05240), pyrB_2 (Lokiarch_36530); aspartate carbamoyltransferase regulatory subunit: pyrI (Lokiarch_50800).
3. N-Carbamoyl-L-aspartate <=> (S)-Dihydroorotate. (S)-Dihydroorotate + H2O <=> N-Carbamoyl-L-aspartate (R01993, EC 3.5.2.3). Catalysed by dihydroorotase: pyrC_1 (Lokiarch_47650), pyrC_2 (Lokiarch_49900).
4. (S)-Dihydroorotate <=> Orotate. (S)-Dihydroorotate + NAD+ <=> Orotate + H+ + NADH (R01869, EC 1.3.1.14). Catalysed by dihydroorotate dehydrogenase electron transfer subunit: shyC (Lokiarch_03480), hydG_2 (Lokiarch_48310); dihydroorotate dehydrogenase (NAD+) catalytic subunit: pyrD_1 (Lokiarch_03490), pyrD_2 (Lokiarch_48320).
5. Orotate + 5-Phospho-alpha-D-ribose 1-diphosphate <=> Orotidine 5'-phosphate. Reaction R01870. No gene is listed for this step.
6. Orotidine 5'-phosphate <=> UMP. Reaction R00965. No gene is listed for this step.

Reaction sequence 27 (genes listed for only part of it)
1. L-Valine <=> 3-Methyl-2-oxobutanoic acid. L-Valine + 2-Oxoglutarate <=> 3-Methyl-2-oxobutanoic acid + L-Glutamate (R01214, EC 2.6.1.42). Catalysed by branched-chain amino acid aminotransferase: ilvK_1 (Lokiarch_04200), ilvK_2 (Lokiarch_53210).
2. 3-Methyl-2-oxobutanoic acid <=> 2-Dehydropantoate. Reaction R01226 (panB_1, panB_2), as in step 1 of reaction sequence 22.
3. 2-Dehydropantoate <=> (R)-Pantoate. Reaction R02472 (panE_1, panE_2), as in step 2 of reaction sequence 22.
4. New starting compound: L-Aspartate <=> beta-Alanine. L-Aspartate <=> beta-Alanine + CO2 (R00489, EC 4.1.1.11). Catalysed by tyrosine decarboxylase / aspartate 1-decarboxylase: mfnA_1 (Lokiarch_04140), mfnA_2 (Lokiarch_53170).
5. (R)-Pantoate + beta-Alanine <=> Pantothenate. Reaction R02473. No gene is listed for this step.

Reaction sequence 28 (genes listed for only part of it)
1. 5-Amino-6-(1-D-ribitylamino)uracil <=> 5-Amino-5-(4-hydroxybenzyl)-6-(D-ribitylimino)-5,6-dihydrouracil. Reaction R12161. No gene is listed for this step.
2. 5-Amino-5-(4-hydroxybenzyl)-6-(D-ribitylimino)-5,6-dihydrouracil <=> 7,8-Didemethyl-8-hydroxy-5-deazariboflavin. Reaction R12162. No gene is listed for this step.
3. New starting compound: (2S)-2-Phospholactate <=> (2S)-Lactyl-2-diphospho-5'-guanosine. (2S)-2-Phospholactate + GTP <=> (2S)-Lactyl-2-diphospho-5'-guanosine + Diphosphate (R09397, EC 2.7.7.68). Catalysed by 2-phospho-L-lactate/phosphoenolpyruvate guanylyltransferase: cofC (Lokiarch_12870).
4. (2S)-Lactyl-2-diphospho-5'-guanosine + 7,8-Didemethyl-8-hydroxy-5-deazariboflavin <=> Coenzyme F420-0. 7,8-Didemethyl-8-hydroxy-5-deazariboflavin + (2S)-Lactyl-2-diphospho-5'-guanosine <=> Coenzyme F420-0 + GMP (R09398, EC 2.7.8.28). Catalysed by LPPG:FO 2-phospho-L-lactate transferase: cofD_1 (Lokiarch_23950), cofD_2 (Lokiarch_46980).
5. Coenzyme F420-0 <=> Coenzyme F420-1. Coenzyme F420-0 + GTP + L-Glutamate <=> Coenzyme F420-1 + GDP + Orthophosphate (R09399, EC 6.3.2.31). Catalysed by dehydro coenzyme F420 reductase / coenzyme F420-0:L-glutamate ligase / coenzyme F420-1:gamma-L-glutamate ligase: cofE_1 (Lokiarch_23940), cofE_3 (Lokiarch_46970).
6. Coenzyme F420-1 <=> Coenzyme F420. Coenzyme F420-1 + GTP + L-Glutamate <=> Coenzyme F420 + GDP + Orthophosphate (R09400, EC 6.3.2.34). Catalysed by dehydro coenzyme F420 reductase / coenzyme F420-0:L-glutamate ligase / coenzyme F420-1:gamma-L-glutamate ligase: cofE_1, cofE_3.

Reaction sequence 29 (genes listed for only part of it)
1. Ammonia <=> L-Glutamine. ATP + L-Glutamate + Ammonia <=> ADP + Orthophosphate + L-Glutamine (R00253, EC 6.3.1.2). Catalysed by glutamine synthetase: glnA (Lokiarch_41520).
2. L-Glutamine <=> Carbamoyl phosphate. Reaction R00575 (carB_1, Lokiarch_41410, carA), as in step 1 of reaction sequence 26.
3. Carbamoyl phosphate <=> L-Citrulline. Carbamoyl phosphate + L-Ornithine <=> Orthophosphate + L-Citrulline (R01398, EC 2.1.3.3). Catalysed by ornithine carbamoyltransferase: argF_1 (Lokiarch_11340).
4. L-Citrulline <=> N-(L-Arginino)succinate. ATP + L-Citrulline + L-Aspartate <=> AMP + Diphosphate + N-(L-Arginino)succinate (R01954, EC 6.3.4.5). Catalysed by argininosuccinate synthase: argG (Lokiarch_44740).
5. N-(L-Arginino)succinate <=> L-Arginine. Reaction R01086. No gene is listed for this step.
6. L-Arginine <=> CO2 + Ammonia. Reaction R13308. No gene is listed for this step.

Reaction sequence 30 (genes listed for only part of it)
1. Phosphoenolpyruvate <=> (2R)-O-Phospho-3-sulfolactate. Reaction R07476. No gene is listed for this step.
2. (2R)-O-Phospho-3-sulfolactate <=> (2R)-3-Sulfolactate. (2R)-O-Phospho-3-sulfolactate + H2O <=> (2R)-3-Sulfolactate + Orthophosphate (R05789, EC 3.1.3.71). Catalysed by 2-phosphosulfolactate phosphatase: comB (Lokiarch_04810).
3. (2R)-3-Sulfolactate <=> 3-Sulfopyruvate. (2R)-3-Sulfolactate + NAD+ <=> 3-Sulfopyruvate + NADH + H+ (R07136, EC 1.1.1.337). Catalysed by L-2-hydroxycarboxylate dehydrogenase (NAD+): mdh_3 (Lokiarch_23620), mdh_4 (Lokiarch_23630).
4. 3-Sulfopyruvate <=> Sulfoacetaldehyde. 3-Sulfopyruvate <=> Sulfoacetaldehyde + CO2 (R05774, EC 4.1.1.79). Catalysed by sulfopyruvate decarboxylase subunit alpha: comD_1 (Lokiarch_08160), comD_2 (Lokiarch_43610); sulfopyruvate decarboxylase subunit beta: comE_1 (Lokiarch_08150), comE_2 (Lokiarch_43600).
5. Sulfoacetaldehyde <=> Coenzyme M. Reaction R09153. No gene is listed for this step.

Reaction sequence 31 (genes listed for only part of it)
1. IMP <=> N6-(1,2-Dicarboxyethyl)-AMP. GTP + IMP + L-Aspartate <=> GDP + Orthophosphate + N6-(1,2-Dicarboxyethyl)-AMP (R01135, EC 6.3.4.4). Catalysed by adenylosuccinate synthase: Lokiarch_19130.
2. N6-(1,2-Dicarboxyethyl)-AMP <=> AMP. N6-(1,2-Dicarboxyethyl)-AMP <=> Fumarate + AMP (R01083, EC 4.3.2.2). Catalysed by adenylosuccinate lyase: purB (Lokiarch_33510).
3. AMP <=> ADP. ATP + AMP <=> 2 ADP (R00127, EC 2.7.4.3). Catalysed by adenylate kinase: adk (Lokiarch_53080); adenylate kinase: cmk_2 (Lokiarch_50680), cmk_3 (Lokiarch_52550).
4. ADP <=> ATP. Reaction R00331. No gene is listed for this step.

Reaction sequence 32 (genes listed for only part of it)
1. UMP <=> UDP. ATP + UMP <=> ADP + UDP (R00158, EC 2.7.4.22). Catalysed by uridylate kinase: pyrH (Lokiarch_34050).
2. UDP <=> UTP. Reaction R00156. No gene is listed for this step.
3. UTP <=> CTP. ATP + UTP + Ammonia <=> ADP + Orthophosphate + CTP (R00571, EC 6.3.4.2). Catalysed by CTP synthase: pyrG_1 (Lokiarch_08550), pyrG_3 (Lokiarch_46920). Alternatively: ATP + UTP + L-Glutamine + H2O <=> ADP + Orthophosphate + CTP + L-Glutamate (R00573, EC 6.3.4.2). Catalysed by CTP synthase: pyrG_1, pyrG_3.
4. CTP <=> CDP. Reaction R00570. No gene is listed for this step.

Reaction sequence 33 (genes listed for only part of it)
1. Sulfate <=> Adenylyl sulfate. ATP + Sulfate <=> Diphosphate + Adenylyl sulfate (R00529, EC 2.7.7.4). Catalysed by sulfate adenylyltransferase: sat_1 (Lokiarch_12740), sat_2 (Lokiarch_30010).
2. Adenylyl sulfate <=> 3'-Phosphoadenylyl sulfate. Reaction R00509. No gene is listed for this step.
3. 3'-Phosphoadenylyl sulfate <=> Sulfite. Thioredoxin + 3'-Phosphoadenylyl sulfate <=> Thioredoxin disulfide + Sulfite + Adenosine 3',5'-bisphosphate (R02021, EC 1.8.4.8). Catalysed by phosphoadenosine phosphosulfate reductase: cysH (Lokiarch_30000).
4. Sulfite <=> Hydrogen sulfide. Hydrogen sulfide + 6 Oxidized ferredoxin + 3 H2O <=> Sulfite + 6 Reduced ferredoxin + 6 H+ (R00859, EC 1.8.7.1). Catalysed by sulfite reductase (ferredoxin): sir_1 (Lokiarch_29970), sir_2 (Lokiarch_30510).

Reaction sequence 34 (genes listed for only part of it)
1. Pyruvate <=> (R)-2-Methylmalate. Reaction R07399. No gene is listed for this step.
2. (R)-2-Methylmalate <=> 2-Methylmaleate. (R)-2-Methylmalate <=> 2-Methylmaleate + H2O (R03896, EC 4.2.1.35). Catalysed by 3-isopropylmalate/(R)-2-methylmalate dehydratase large subunit: dmdA_1, leuC_1, dmdA_3; 3-isopropylmalate/(R)-2-methylmalate dehydratase small subunit: Lokiarch_28290, leuD_1, Lokiarch_47360, leuD_2.
3. 2-Methylmaleate <=> D-erythro-3-Methylmalate. 2-Methylmaleate + H2O <=> D-erythro-3-Methylmalate (R03898, EC 4.2.1.35). Catalysed by 3-isopropylmalate/(R)-2-methylmalate dehydratase large subunit: dmdA_1, leuC_1, dmdA_3; 3-isopropylmalate/(R)-2-methylmalate dehydratase small subunit: Lokiarch_28290, leuD_1, Lokiarch_47360, leuD_2.
4. D-erythro-3-Methylmalate <=> 2-Oxobutanoate. 2-Oxobutanoate + CO2 + NADH + H+ <=> D-erythro-3-Methylmalate + NAD+ (R00994, EC 1.1.1.85). Catalysed by 3-isopropylmalate dehydrogenase: leuB.

Reaction sequence 35 (genes listed for only part of it)
1. UDP <=> dUDP. Reaction R02018. No gene is listed for this step.
2. dUDP <=> dUTP. Reaction R02331. No gene is listed for this step.
3. dUTP <=> dUMP. dUTP + H2O <=> dUMP + Diphosphate (R02100, EC 3.6.1.23). Catalysed by dUTP diphosphatase: dut (Lokiarch_40620).
4. dUMP <=> dTMP. dUMP + 5,10-Methylenetetrahydrofolate <=> Dihydrofolate + dTMP (R02101, EC 2.1.1.45). Catalysed by thymidylate synthase: thyA (Lokiarch_28850).
5. dTMP <=> dTDP. ATP + dTMP <=> ADP + dTDP (R02094, EC 2.7.4.9). Catalysed by dTMP kinase: tmk_2 (Lokiarch_39920), tmk_3 (Lokiarch_51770).
6. dTDP <=> dTTP. Reaction R02093. No gene is listed for this step.

Reaction sequence 36 (genes listed for only part of it)
1. L-Ornithine <=> L-Glutamate 5-semialdehyde. L-Ornithine + 2-Oxoglutarate <=> L-Glutamate 5-semialdehyde + L-Glutamate (R00667, EC 2.6.1.13). Catalysed by ornithine--oxo-acid transaminase: rocD (Lokiarch_11600).
2. L-Glutamate 5-semialdehyde <=> (S)-1-Pyrroline-5-carboxylate. L-Glutamate 5-semialdehyde <=> (S)-1-Pyrroline-5-carboxylate + H2O (R03314). Non-enzymatic.
3. (S)-1-Pyrroline-5-carboxylate <=> L-Proline. L-Proline + NAD+ <=> (S)-1-Pyrroline-5-carboxylate + NADH + H+ (R01248, EC 1.5.1.2). Catalysed by pyrroline-5-carboxylate reductase: proC (Lokiarch_34030). Alternatively: L-Proline + NADP+ <=> (S)-1-Pyrroline-5-carboxylate + NADPH + H+ (R01251, EC 1.5.1.2). Catalysed by pyrroline-5-carboxylate reductase: proC.
4. L-Proline <=> (S)-1-Pyrroline-5-carboxylate. Reaction R01253. No gene is listed for this step.

Reaction sequence 37 (genes listed for only part of it)
1. D-Fructose 6-phosphate <=> D-Glucosamine 6-phosphate. L-Glutamine + D-Fructose 6-phosphate <=> L-Glutamate + D-Glucosamine 6-phosphate (R00768, EC 2.6.1.16). Catalysed by glutamine---fructose-6-phosphate transaminase (isomerizing): glmS_2 (Lokiarch_26440).
2. D-Glucosamine 6-phosphate <=> alpha-D-Glucosamine 1-phosphate. Reaction R02060. No gene is listed for this step.
3. alpha-D-Glucosamine 1-phosphate <=> N-Acetyl-alpha-D-glucosamine 1-phosphate. Acetyl-CoA + alpha-D-Glucosamine 1-phosphate <=> CoA + N-Acetyl-alpha-D-glucosamine 1-phosphate (R05332, EC 2.3.1.157). Catalysed by UDP-N-acetylglucosamine diphosphorylase / glucose-1-phosphate thymidylyltransferase / UDP-N-acetylgalactosamine diphosphorylase / glucosamine-1-phosphate N-acetyltransferase / galactosamine-1-phosphate N-acetyltransferase: glmU_1 (Lokiarch_02940), glmU_5 (Lokiarch_26580).
4. N-Acetyl-alpha-D-glucosamine 1-phosphate <=> UDP-N-acetyl-alpha-D-glucosamine. UTP + N-Acetyl-alpha-D-glucosamine 1-phosphate <=> Diphosphate + UDP-N-acetyl-alpha-D-glucosamine (R00416, EC 2.7.7.23). Catalysed by UDP-N-acetylglucosamine diphosphorylase / glucose-1-phosphate thymidylyltransferase / UDP-N-acetylgalactosamine diphosphorylase / glucosamine-1-phosphate N-acetyltransferase / galactosamine-1-phosphate N-acetyltransferase: glmU_1, glmU_5.

Reaction sequence 38 (genes listed for only part of it)
1. D-Glyceraldehyde 3-phosphate <=> (5-Formylfuran-3-yl)methyl phosphate. (5-Formylfuran-3-yl)methyl phosphate + Orthophosphate + 2 H2O <=> 2 D-Glyceraldehyde 3-phosphate (R10935, EC 4.2.3.153). Catalysed by (5-formylfuran-3-yl)methyl phosphate synthase: Lokiarch_34020.
2. (5-Formylfuran-3-yl)methyl phosphate <=> [5-(Aminomethyl)furan-3-yl]methyl phosphate. Reaction R11038. No gene is listed for this step.
3. [5-(Aminomethyl)furan-3-yl]methyl phosphate <=> [5-(Aminomethyl)furan-3-yl]methyl diphosphate. Reaction R11039. No gene is listed for this step.

Name of this pathway: Metabolic pathways - Candidatus Lokiarchaeum sp. GC14_75
KEGG pathway loki01100
